One subsystem of Generated by homology with MetaCyc database (JunGeng/Microbiota-D3), a genome-scale metabolic model of [Ruminococcus] lactaris ATCC 29176: 4 reactions and 4 genes.

1. alanine aminotransferase;alanine:2-oxoglutarate aminotransferase;alanine transaminase;glutamatemdashpyruvate aminotransferase;L-alanine:2-oxoglutarate aminotransferase, EC 2.6.1.2
   2-oxoglutarate + L-alanine <=> L-glutamate + pyruvate  (system)
   Genes: NQ541_RS05250 [WP_005610099.1]
   Rhea 19456; KEGG R00258

2. aspartate aminotransferase;aspartate transaminase, EC 2.6.1.1
   2-oxoglutarate + L-aspartate <=> L-glutamate + oxaloacetate  (system)
   Genes: NQ541_RS04365 [WP_044940152.1]
   Rhea 21827; KEGG R00355

3. phosphoenolpyruvate carboxykinase (ATP), EC 4.1.1.49
   ATP + oxaloacetate => ADP + CO2 + phosphoenolpyruvate  (system)
   Genes: pckA [WP_005610542.1]
   Rhea 18618; KEGG R00341

4. malate dehydrogenase (oxaloacetate-decarboxylating) (NADP+), EC 1.1.1.40
   (S)-malate + NADP+ => CO2 + NADPH + pyruvate  (system)
   Genes: NQ541_RS04325 [WP_005609405.1]
   Rhea 18254; KEGG R00216

Subsystem: C4 photosynthetic carbon assimilation cycle, PEPCK type